Cardiolipin Biosynthesis CL(16:1(9Z)/18:1(9Z)/22:6(4Z,7Z,10Z,13Z,16Z,19Z)/16:0) (SMP0210173)

Organism: Homo sapiens
Category: Metabolite Pathway / Metabolic

Summary:
Cardiolipin (CL) is an important component of the inner mitochondrial membrane where it constitutes about 20% of the total lipid composition. It is essential for the optimal function of numerous enzymes that are involved in mitochondrial energy metabolism (Wikipedia). Cardiolipin biosynthesis occurs mainly in the mitochondria, but there also exists an alternative synthesis route for CDP-diacylglycerol that takes place in the endoplasmic reticulum. This second route may supplement this pathway. All membrane-localized enzymes are coloured dark green in the image. First, dihydroxyacetone phosphate (or glycerone phosphate) from glycolysis is used by the cytosolic enzyme glycerol-3-phosphate dehydrogenase [NAD(+)] to synthesize sn-glycerol 3-phosphate. Second, the mitochondrial outer membrane enzyme glycerol-3-phosphate acyltransferase esterifies an acyl-group to the sn-1 position of sn-glycerol 3-phosphate to form 1-acyl-sn-glycerol 3-phosphate (lysophosphatidic acid or LPA). Third, the enzyme 1-acyl-sn-glycerol-3-phosphate acyltransferase converts LPA into phosphatidic acid (PA or 1,2-diacyl-sn-glycerol 3-phosphate) by esterifying an acyl-group to the sn-2 position of the glycerol backbone. PA is then transferred to the inner mitochondrial membrane to continue cardiolipin synthesis. Fourth, magnesium-dependent phosphatidate cytidylyltransferase catalyzes the conversion of PA into CDP-diacylglycerol. Fifth, CDP-diacylglycerol--glycerol-3-phosphate 3-phosphatidyltransferase synthesizes phosphatidylglycerophosphate (PGP). Sixth, phosphatidylglycerophosphatase and protein-tyrosine phosphatase dephosphorylates PGP to form phosphatidylglycerol (PG). Last, cardiolipin synthase catalyzes the synthesis of cardiolipin by transferring a phosphatidyl group from a second CDP-diacylglycerol to PG. It requires a divalent metal cation cofactor.

References:
PMID 16678169, PMID 21173190, PMID 22409430, PMID 16460752, PMID 24549054, PMID 7772607, PMID 14702039, PMID 17974005